29385.324 (emmamglass/PATHGENN): Glucosinolate biosynthesis
Organism: Staphylococcus saprophyticus
6 reactions and 1 gene.
The model file names no subsystems; reactions are grouped by the subsystem or pathway that their identifiers have in BiGG, VMH, KEGG or MetaCyc, so a group may be only a fragment of its pathway.
Gene identifiers with a prefix, such as ssp:SSP0819, appear to be sequence matches in KEGG and can belong to other species.

- 2-(2'-Methylthio)ethylmalate ⇌ 3-(2'-Methylthio)ethylmalate in the cytosol. 2-(2'-methylthio)ethylmalate hydroxymutase (EC 5.4.4.-), encoded by ssp:SSP0819.
- 2-(7'-Methylthio)heptylmalate ⇌ 3-(7'-Methylthio)heptylmalate in the cytosol. 2-(3'-methylthio)heptylmalate hydroxymutase (EC 5.4.4.-), encoded by ssp:SSP0819.
- 2-(4'-Methylthio)butylmalate ⇌ 3-(4'-Methylthio)butylmalate in the cytosol. 2-(3'-methylthio)butylmalate hydroxymutase (EC 5.4.4.-), encoded by ssp:SSP0819.
- 2-(5'-Methylthio)pentylmalate ⇌ 3-(5'-Methylthio)pentylmalate in the cytosol. 2-(3'-methylthio)pentylmalate hydroxymutase (EC 5.4.4.-), encoded by ssp:SSP0819.
- 2-(6'-Methylthio)hexylmalate ⇌ 3-(6'-Methylthio)hexylmalate in the cytosol. 2-(3'-methylthio)hexylmalate hydroxymutase (EC 5.4.4.-), encoded by ssp:SSP0819.
- 2-(3'-Methylthio)propylmalate ⇌ 3-(3'-Methylthio)propylmalate in the cytosol. 2-(3'-methylthio)propylmalate hydroxymutase (EC 5.4.4.-), encoded by ssp:SSP0819.